Lipoic acid metabolism in Deinococcus geothermalis (strain DSM 11300)
Subsystem of Path2Models BMID000000140599, a genome-scale metabolic model of Deinococcus geothermalis (strain DSM 11300). It holds 4 reactions and 2 genes.
The model assigns no subsystems; reactions are grouped by the KEGG pathway of their KEGG reaction, so a group may be only a fragment of its pathway. Arrows are two-way because the pipeline did not curate directions.

1. protein N6-(octanoyl)lysine:sulfur sulfurtransferase (MNXR60506_i), EC 2.8.1.8
   2 5'-deoxyadenosine + 2 L-methionine zwitterion + a [lipoyl-carrier protein] N6-lipoyl-L-lysine <=> 2 S-adenosyl-L-methionine + Protein N6-(octanoyl)lysine + 2 a sulfur acceptor  (intracellular)
   Genes: Dgeo_1742

2. octanoyl-[acp]:protein N6-octanoyltransferase (MNXR48828_i), EC 2.3.1.181
   apoprotein + octanoyl-[acyl-carrier protein] <=> Protein N6-(octanoyl)lysine + holo-[acyl-carrier protein]  (intracellular)
   Genes: Dgeo_1741

3. lipoyl-[acp]:protein N6-lipoyltransferase (MNXR60508_i), EC 2.3.1.181
   holo-[acyl-carrier protein] + a [lipoyl-carrier protein] N6-lipoyl-L-lysine <=> Lipoyl-[acp] + apoprotein  (intracellular)
   Genes: Dgeo_1741

4. octanoyl-[acp]:sulfur sulfurtransferase (MNXR60507_i), EC 2.8.1.8
   2 5'-deoxyadenosine + 2 L-methionine zwitterion + Lipoyl-[acp] <=> 2 S-adenosyl-L-methionine + 2 a sulfur acceptor + octanoyl-[acyl-carrier protein]  (intracellular)
   Genes: Dgeo_1742